Citric Acid Cycle in an organism or community that the file does not name
Subsystem of E. coli iJR904 (bioasp/meneco-pp), a genome-scale metabolic model of an organism or community that the file does not name. It holds 8 reactions.
The model file names no subsystems; reactions are grouped by the subsystem or pathway that their identifiers have in BiGG, VMH, KEGG or MetaCyc, so a group may be only a fragment of its pathway.

reaction | equation | compartment | EC | gene rule | PMID
2-Oxogluterate dehydrogenase | 2-Oxoglutarate + Coenzyme A + Nicotinamide adenine dinucleotide → CO2 + Succinyl-CoA + Nicotinamide adenine dinucleotide - reduced | cytosol | 1.2.1.52, 1.2.4.2, 1.8.1.4 | - | -
Succinyl-CoA synthetase (ADP-forming) | ATP C10H12N5O13P3 + Coenzyme A + Succinate ⇌ ADP C10H12N5O10P2 + Succinyl-CoA + Phosphate | cytosol | 6.2.1.5 | - | -
Fumarase | Fumarate + H2O ⇌ mal-L | cytosol | 4.2.1.2 | - | -
Malate dehydrogenase (ubiquinone 8 as acceptor) | mal-L + Ubiquinone-8 → Ubiquinol-8 + Oxaloacetate | cytosol | - | - | -
Citrate synthase | Acetyl-CoA + H2O + Oxaloacetate → H+ + Citrate + Coenzyme A | cytosol | 2.3.3.1, 2.3.3.16, 2.3.3.3 | - | -
Aconitase (half-reaction A, Citrate hydro-lyase) | Citrate ⇌ H2O + acon-C | cytosol | 4.2.1.3 | - | -
Malate dehydrogenase (menaquinone 8 as acceptor) | mal-L + Menaquinone 8 → Menaquinol 8 + Oxaloacetate | cytosol | - | - | -
Fumarate reductase | Fumarate + Menaquinol 8 → Succinate + Menaquinone 8 | cytosol | - | - | -